Beta-alanine metabolism in Escherichia coli DEC2B
Subsystem of AGORA2 Escherichia coli DEC2B, a genome-scale metabolic model of Escherichia coli DEC2B, version 2.01. It holds 8 reactions and 19 genes.

1. Aminobutyraldehyde Dehydrogenase, EC 1.2.1.-, 1.2.1.19, 1.2.1.3
   4-Aminobutanal + H2O + NAD+ => 4-Aminobutanoate + 2 H+ + NADH  (cytosol)
   Genes: (WP_000153502.1 or WP_000115968.1 or WP_001339902.1 or WP_001075697.1 or WP_001065564.1) or BC68_RS15745 or (WP_000799949.1 or WP_001289165.1 or BC68_RS05365) or BC68_RS15885

2. 4-Aminobutyraldehyde:nad[c]+ oxidoreductase, EC 1.2.1.3
   4-Aminobutanal + H2O + NADP+ <=> 4-Aminobutanoate + 2 H+ + NADPH  (cytosol)
   Genes: WP_000115968.1 or WP_000153502.1 or WP_001339902.1 or WP_001075697.1 or WP_001065564.1

3. Aspartate 1-Decarboxylase, EC 4.1.1.11, 4.1.1.15
   L-aspartate + H+ => beta-alanine + CO2  (cytosol)
   Genes: 868139.3.233.peg

4. beta-Alanyl-N(pai)-methyl-L-histidine hydrolase
   Anserine + H2O <=> 3-Methylhistidine + beta-alanine  (cytosol)
   Genes: WP_000444545.1

5. N-(D-1-carboxyethyl)-beta-alanine:NAD+ oxidoreductase(beta-alanine-forming)
   beta-Alanopine + H2O + NAD+ <=> beta-alanine + H+ + NADH + Pyruvate  (cytosol)
   Genes: BC68_RS22695 or WP_000624375.1

6. N-Acetyl-beta-alanine amidohydrolase
   H2O + N-Acetyl-beta-alanine <=> Acetate + beta-alanine  (cytosol)
   Genes: WP_001339975.1 or WP_000271154.1 or BC68_RS20040

7. beta-Alanyl-CoA cmmonia-lyase
   beta-Alanyl-CoA <=> H+ + Ammonium + acryloyl-CoA(4-)  (cytosol)
   Genes: BC68_RS02375 or WP_001230086.1

8. Beta-Aminopropion Aldehyde:NAD+ Oxidoreductase
   beta-Aminopropion aldehyde + H2O + NAD+ => beta-alanine + 2 H+ + NADH  (cytosol)
   Genes: (WP_000115968.1 or WP_000153502.1 or WP_001339902.1 or WP_001075697.1 or WP_001065564.1) or BC68_RS15885

Genes: WP_000153502.1, WP_000115968.1, WP_001339902.1, WP_001075697.1, WP_001065564.1, BC68_RS15745, WP_000799949.1, WP_001289165.1, BC68_RS05365, BC68_RS15885, 868139.3.233.peg, BC68_RS02375, WP_001230086.1, WP_000444545.1, BC68_RS22695, WP_000624375.1, WP_001339975.1, WP_000271154.1, BC68_RS20040